Reactions with no subsystem in Lactobacillus crispatus (part 2 of 2)
Subsystem of Lactobacillus crispatus strain VMC1 (Tjmoutinho/Lactobacillus), a genome-scale metabolic model of Lactobacillus crispatus. It holds 266 reactions and 191 genes.

135. 10-methyl-3-oxo-dodecanoyl-ACP:NADP+ oxidoreductase, EC 1.1.1.0
   NADPH + H+ + 10-methyl-3-oxo-dodecanoyl-ACP → NADP + 10-methyl-3-hydroxy-dodecanoyl-ACP  (cytosol)

136. 10-methyl-3-hydroxy-dodecanoyl-ACP hydro-lyase, EC 4.2.1.0
   10-methyl-3-hydroxy-dodecanoyl-ACP → H2O + 10-methyl-trans-dodec-2-enoyl-ACP  (cytosol)

137. 10-methyl-trans-dodec-2-enoyl-ACP:NAD+ oxidoreductase (A-specific), EC 1.3.1.0
   NADH + H+ + 10-methyl-trans-dodec-2-enoyl-ACP → NAD + 10-methyl-dodecanoyl-ACP  (cytosol)
   Genes: 47770__SBML_DOTSBML_DOT__peg.1324

138. 10-methyl-dodecanoyl-ACP:malonyl-[acyl-carrier-protein] C-acyltransferase (decarboxylating), EC 2.3.1.0
   Malonyl-acyl-carrierprotein- + 10-methyl-dodecanoyl-ACP → CO2 + ACP + 12-methyl-3-oxo-tetra-decanoyl-ACP  (cytosol)
   Genes: (47770__SBML_DOTSBML_DOT__peg.1313 or 47770__SBML_DOTSBML_DOT__peg.1314) and 47770__SBML_DOTSBML_DOT__peg.1318

139. 12-methyl-3-oxo-tetra-decanoyl-ACP:NADP+ oxidoreductase, EC 1.1.1.0
   NADPH + H+ + 12-methyl-3-oxo-tetra-decanoyl-ACP → NADP + 12-methyl-3-hydroxy-tetra-decanoyl-ACP  (cytosol)

140. 12-methyl-3-hydroxy-tetra-decanoyl-ACP hydro-lyase, EC 4.2.1.0
   12-methyl-3-hydroxy-tetra-decanoyl-ACP → H2O + 12-methyl-trans-tetra-dec-2-enoyl-ACP  (cytosol)

141. 12-methyl-trans-tetra-dec-2-enoyl-ACP:NAD+ oxidoreductase (A-specific), EC 1.3.1.0
   NADH + H+ + 12-methyl-trans-tetra-dec-2-enoyl-ACP → NAD + 12-methyl-tetra-decanoyl-ACP  (cytosol)
   Genes: 47770__SBML_DOTSBML_DOT__peg.1324

142. 12-methyl-tetra-decanoyl-ACP:malonyl-[acyl-carrier-protein] C-acyltransferase (decarboxylating), EC 2.3.1.0
   Malonyl-acyl-carrierprotein- + 12-methyl-tetra-decanoyl-ACP → CO2 + ACP + 14-methyl-3-oxo-hexa-decanoyl-ACP  (cytosol)
   Genes: (47770__SBML_DOTSBML_DOT__peg.1313 or 47770__SBML_DOTSBML_DOT__peg.1314) and 47770__SBML_DOTSBML_DOT__peg.1318

143. 14-methyl-3-oxo-hexa-decanoyl-ACP:NADP+ oxidoreductase, EC 1.1.1.0
   NADPH + H+ + 14-methyl-3-oxo-hexa-decanoyl-ACP → NADP + 14-methyl-3-hydroxy-hexa-decanoyl-ACP  (cytosol)

144. 14-methyl-3-hydroxy-hexa-decanoyl-ACP hydro-lyase, EC 4.2.1.0
   14-methyl-3-hydroxy-hexa-decanoyl-ACP → H2O + 14-methyl-trans-hexa-dec-2-enoyl-ACP  (cytosol)

145. 14-methyl-trans-hexa-dec-2-enoyl-ACP:NAD+ oxidoreductase (A-specific), EC 1.3.1.0
   NADH + H+ + 14-methyl-trans-hexa-dec-2-enoyl-ACP → NAD + 14-methyl-hexa-decanoyl-ACP  (cytosol)
   Genes: 47770__SBML_DOTSBML_DOT__peg.1324

146. DNA replication
   → DNA replication  (cytosol)
   Genes: (47770__SBML_DOTSBML_DOT__peg.247 or 47770__SBML_DOTSBML_DOT__peg.92) and (47770__SBML_DOTSBML_DOT__peg.274 or 47770__SBML_DOTSBML_DOT__peg.586) and 47770__SBML_DOTSBML_DOT__peg.1033 and 47770__SBML_DOTSBML_DOT__peg.1237 and 47770__SBML_DOTSBML_DOT__peg.1288 and 47770__SBML_DOTSBML_DOT__peg.1290 and 47770__SBML_DOTSBML_DOT__peg.1291 and 47770__SBML_DOTSBML_DOT__peg.1294 and 47770__SBML_DOTSBML_DOT__peg.1295 and 47770__SBML_DOTSBML_DOT__peg.1388 and 47770__SBML_DOTSBML_DOT__peg.1473 and 47770__SBML_DOTSBML_DOT__peg.1663 and 47770__SBML_DOTSBML_DOT__peg.2001 and 47770__SBML_DOTSBML_DOT__peg.239 and 47770__SBML_DOTSBML_DOT__peg.240 and 47770__SBML_DOTSBML_DOT__peg.460 and 47770__SBML_DOTSBML_DOT__peg.468 and 47770__SBML_DOTSBML_DOT__peg.689 and 47770__SBML_DOTSBML_DOT__peg.690

147. ATP:D-ribose-5-phosphate 1-phosphotransferase, EC 2.7.1.18
   ATP + H+ + ribose-5-phosphate ⇌ ADP + Ribose 1,5-bisphosphate  (cytosol)
   Genes: 47770__SBML_DOTSBML_DOT__peg.1190

148. isohexadecanoyl-phosphatidate cytidylyltransferase, EC 2.7.7.41
   CTP + 1,2-diisohexadecanoyl-sn-glycerol 3-phosphate ⇌ PPi + H+ + CDP-1,2-diisohexadecanoylglycerol  (cytosol)
   Genes: 47770__SBML_DOTSBML_DOT__peg.126

149. rxn03463, EC 2.4.99.8
   CMP-N-acetylneuraminate + GT1a ⇌ CMP + H+ + GQ1  (cytosol)
   Genes: 47770__SBML_DOTSBML_DOT__peg.1394

150. Lactose galactohydrolase, EC 3.2.1.108, 3.2.1.23
   H2O + LACT ⇌ D-Glucose + Galactose  (cytosol)
   Genes: (47770__SBML_DOTSBML_DOT__peg.1677 or 47770__SBML_DOTSBML_DOT__peg.1678) or 47770__SBML_DOTSBML_DOT__peg.1673 or 47770__SBML_DOTSBML_DOT__peg.1679 or 47770__SBML_DOTSBML_DOT__peg.1673

151. Maltodextrin glucosidase (maltopentaose)
   H2O + Maltopentaose ⇌ D-Glucose + Maltotetraose  (cytosol)
   Genes: 47770__SBML_DOTSBML_DOT__peg.137

152. Maltodextrin glucosidase (maltohexaose)
   H2O + Maltohexaose ⇌ D-Glucose + Maltopentaose  (cytosol)
   Genes: 47770__SBML_DOTSBML_DOT__peg.137

153. Maltodextrin glucosidase (maltotetraose)
   H2O + Maltotetraose ⇌ D-Glucose + Amylotriose  (cytosol)
   Genes: 47770__SBML_DOTSBML_DOT__peg.137

154. D-glucose aldose-ketose-isomerase, EC 5.3.1.5
   D-Glucose ⇌ D-Fructose  (cytosol)
   Genes: 47770__SBML_DOTSBML_DOT__peg.1186

155. ATP:D-fructose 6-phosphotransferase, EC 2.7.1.1, 2.7.1.4
   ATP + D-Fructose ⇌ ADP + H+ + D-fructose-6-phosphate  (cytosol)
   Genes: 47770__SBML_DOTSBML_DOT__peg.1280

156. ITP:D-fructose-6-phosphate 1-phosphotransferase, EC 2.7.1.11
   ITP + D-fructose-6-phosphate ⇌ H+ + IDP + D-fructose-1,6-bisphosphate  (cytosol)
   Genes: 47770__SBML_DOTSBML_DOT__peg.230 or 47770__SBML_DOTSBML_DOT__peg.231

157. UTP:D-fructose-6-phosphate 1-phosphotransferase, EC 2.7.1.11
   UTP + D-fructose-6-phosphate ⇌ UDP + H+ + D-fructose-1,6-bisphosphate  (cytosol)
   Genes: 47770__SBML_DOTSBML_DOT__peg.230 or 47770__SBML_DOTSBML_DOT__peg.231

158. ADP:D-fructose-6-phosphate 1-phosphotransferase, EC 2.7.1.146
   ADP + D-fructose-6-phosphate ⇌ AMP + 2 H+ + D-fructose-1,6-bisphosphate  (cytosol)
   Genes: 47770__SBML_DOTSBML_DOT__peg.47

159. CTP:D-fructose-6-phosphate 1-phosphotransferase, EC 2.7.1.11
   CTP + D-fructose-6-phosphate ⇌ H+ + CDP + D-fructose-1,6-bisphosphate  (cytosol)
   Genes: 47770__SBML_DOTSBML_DOT__peg.230 or 47770__SBML_DOTSBML_DOT__peg.231

160. D-Mannitol-1-phosphate:NAD+ 5-oxidoreductase, EC 1.1.1.17
   NAD + D-mannitol-1-phosphate ⇌ NADH + H+ + D-fructose-6-phosphate  (cytosol)
   Genes: 47770__SBML_DOTSBML_DOT__peg.1724 or 47770__SBML_DOTSBML_DOT__peg.1724

161. D-mannose-6-phosphate aldose-ketose-isomerase, EC 5.3.1.8
   D-mannose-6-phosphate ⇌ D-fructose-6-phosphate  (cytosol)
   Genes: 47770__SBML_DOTSBML_DOT__peg.1110 or 47770__SBML_DOTSBML_DOT__peg.1111 or 47770__SBML_DOTSBML_DOT__peg.1180

162. D-glucose-6-phosphate aldose-ketose-isomerase, EC 5.3.1.9
   D-glucose-6-phosphate ⇌ D-fructose-6-phosphate  (cytosol)
   Genes: 47770__SBML_DOTSBML_DOT__peg.1186

163. Maltodextrin glucosidase (maltoheptaose)
   H2O + Maltoheptaose ⇌ D-Glucose + Maltohexaose  (cytosol)
   Genes: 47770__SBML_DOTSBML_DOT__peg.137

164. Gal-beta1->3GalNAc-beta1->4Gal-beta1->4Glc-beta1->1'Cer galactohydrolase, EC 3.2.1.23
   H2O + GA1 ⇌ Galactose + GA2  (cytosol)
   Genes: 47770__SBML_DOTSBML_DOT__peg.1673

165. ATP:nucleoside-phosphate phosphotransferase, EC 2.7.4.4
   ATP + Nucleoside phosphate ⇌ ADP + NDP  (cytosol)
   Genes: 47770__SBML_DOTSBML_DOT__peg.1390

166. CDP-diacylglycerol synthetase (n-C14:1), EC 2.7.7.41
   CTP + 1,2-ditetradec-7-enoyl-sn-glycerol 3-phosphate ⇌ PPi + H+ + CDP-1,2-ditetradec-7-enoylglycerol  (cytosol)
   Genes: 47770__SBML_DOTSBML_DOT__peg.126

167. NADH dehydrogenase (menaquinone-8 & 0 protons), EC 1.6.5.3
   NADH + H+ + Menaquinone 8 → NAD + Menaquinol 8  (cytosol)
   Genes: 47770__SBML_DOTSBML_DOT__peg.36

168. quinone reductase, EC 1.6.5.2, 1.6.5.3
   NADH + H+ + 2-Demethylmenaquinone 8 ⇌ NAD + 2-Demethylmenaquinol 8  (cytosol)
   Genes: 47770__SBML_DOTSBML_DOT__peg.36

169. rxn03185, EC 2.4.99.8
   CMP-N-acetylneuraminate + GD1a ⇌ CMP + H+ + GT1b  (cytosol)
   Genes: 47770__SBML_DOTSBML_DOT__peg.1394

170. rxn02687, EC 1.1.1.379, 1.2.1.-
   NAD + (R)-Mandelate ⇌ NADH + H+ + Benzoylformate  (cytosol)
   Genes: 47770__SBML_DOTSBML_DOT__peg.1982

171. 2-Aryl-2-methylmalonate carboxy-lyase, EC 4.1.1.76
   H+ + 2-Aryl-2-methylmalonate ⇌ CO2 + 2-Arylpropionate  (cytosol)
   Genes: 47770__SBML_DOTSBML_DOT__peg.2233

172. ATP:sedoheptulose 1-phosphotransferase, EC 2.7.1.3
   ATP + Volemulose ⇌ ADP + Sedoheptulose 1-phosphate  (cytosol)
   Genes: 47770__SBML_DOTSBML_DOT__peg.440 or 47770__SBML_DOTSBML_DOT__peg.517

173. reduced-riboflavin:NAD+ oxidoreductase, EC 1.5.1.30, 1.5.1.41
   NADH + 2 H+ + Riboflavin ⇌ NAD + Reduced riboflavin  (cytosol)
   Genes: 47770__SBML_DOTSBML_DOT__peg.1397

174. NAD kinase (dTTP), EC 2.7.1.23
   NAD + TTP ⇌ NADP + H+ + dTDP  (cytosol)
   Genes: 47770__SBML_DOTSBML_DOT__peg.556

175. methionyl aminopeptidase
   H2O + gly-pro-L → Glycine + L-Proline  (cytosol)
   Genes: 47770__SBML_DOTSBML_DOT__peg.995 or 47770__SBML_DOTSBML_DOT__peg.1401

176. isotetradecanoyl-phosphatidate cytidylyltransferase, EC 2.7.7.41
   CTP + 1,2-diisotetradecanoyl-sn-glycerol 3-phosphate ⇌ PPi + H+ + CDP-1,2-diisotetradecanoylglycerol  (cytosol)
   Genes: 47770__SBML_DOTSBML_DOT__peg.126

177. lactate oxidation, EC 1.1.2.3
   L-Lactate + Ubiquinone-8 → Pyruvate + Ubiquinol-8  (cytosol)
   Genes: 47770__SBML_DOTSBML_DOT__peg.1711 or 47770__SBML_DOTSBML_DOT__peg.2151 or 47770__SBML_DOTSBML_DOT__peg.763

178. Biuret amidohydrolase, EC 3.5.1.84
   H2O + H+ + Biuret ⇌ CO2 + NH3 + Urea  (cytosol)
   Genes: 47770__SBML_DOTSBML_DOT__peg.1334 or 47770__SBML_DOTSBML_DOT__peg.2010

179. 14-methyl-trans-pentadec-2-enoyl-ACP:NAD+ oxidoreductase (A-specific), EC 1.3.1.0
   NADH + H+ + 14-methyl-trans-pentadec-2-enoyl-ACP → NAD + 14-methyl-pentadecanoyl-ACP  (cytosol)
   Genes: 47770__SBML_DOTSBML_DOT__peg.1324

180. Undecaprenyl-diphospho-N-acetylmuramoyl-(N-acetylglucosamine)-, EC 6.3.1.2
   ATP + NH3 + Undecaprenyl-diphospho-N-acetylmuramoyl-(N-acetylglucosamine)-L-alanyl-D-glutamyl-L-lysyl-D-alanyl-D-alanine → ADP + Phosphate + H+ + Undecaprenyl-diphospho-N-acetylmuramoyl-(N-acetylglucosamine)-L-alanyl-D-glutaminyl-L-lysyl-D-alanyl-D-alanine  (cytosol)
   Genes: 47770__SBML_DOTSBML_DOT__peg.78

181. 10-methyl-trans-undec-2-enoyl-ACP:NAD+ oxidoreductase (A-specific), EC 1.3.1.0
   NADH + H+ + 10-methyl-trans-undec-2-enoyl-ACP → NAD + 10-methyl-undecanoyl-ACP  (cytosol)
   Genes: 47770__SBML_DOTSBML_DOT__peg.1324

182. 10-methyl-undecanoyl-ACP:malonyl-[acyl-carrier-protein] C-acyltransferase (decarboxylating), EC 2.3.1.0
   Malonyl-acyl-carrierprotein- + 10-methyl-undecanoyl-ACP → CO2 + ACP + 12-methyl-3-oxo-tridecanoyl-ACP  (cytosol)
   Genes: (47770__SBML_DOTSBML_DOT__peg.1313 or 47770__SBML_DOTSBML_DOT__peg.1314) and 47770__SBML_DOTSBML_DOT__peg.1318

183. 6-methyl-trans-hept-2-enoyl-ACP:NAD+ oxidoreductase (A-specific), EC 1.3.1.0
   NADH + H+ + 6-methyl-trans-hept-2-enoyl-ACP → NAD + 6-methyl-heptanoyl-ACP  (cytosol)
   Genes: 47770__SBML_DOTSBML_DOT__peg.1324

184. 6-methyl-heptanoyl-ACP:malonyl-[acyl-carrier-protein] C-acyltransferase (decarboxylating), EC 2.3.1.0
   Malonyl-acyl-carrierprotein- + 6-methyl-heptanoyl-ACP → CO2 + ACP + 8-methyl-3-oxo-nonanoyl-ACP  (cytosol)
   Genes: (47770__SBML_DOTSBML_DOT__peg.1313 or 47770__SBML_DOTSBML_DOT__peg.1314) and 47770__SBML_DOTSBML_DOT__peg.1318

185. guanylate kinase (GMP:dATP)
   H+ + dATP + GMP ⇌ GDP + dADP  (cytosol)
   Genes: 47770__SBML_DOTSBML_DOT__peg.1390

186. rxn03282, EC 1.1.1.1
   NAD + 5beta-Cholestane-3alpha,7alpha,26-triol ⇌ NADH + H+ + 3alpha,7alpha-Dihydroxy-5beta-cholestan-26-al  (cytosol)
   Genes: 47770__SBML_DOTSBML_DOT__peg.2028 or 47770__SBML_DOTSBML_DOT__peg.2029 or 47770__SBML_DOTSBML_DOT__peg.825

187. Isomaltose 6-alpha-D-glucanohydrolase, EC 3.2.1.10
   H2O + Brachiose → 2 D-Glucose  (cytosol)
   Genes: 47770__SBML_DOTSBML_DOT__peg.137

188. RNA transcription
   → RNA transcription  (cytosol)
   Genes: 47770__SBML_DOTSBML_DOT__peg.1126 and 47770__SBML_DOTSBML_DOT__peg.1158 and 47770__SBML_DOTSBML_DOT__peg.1159 and 47770__SBML_DOTSBML_DOT__peg.121 and 47770__SBML_DOTSBML_DOT__peg.1593 and 47770__SBML_DOTSBML_DOT__peg.1594 and 47770__SBML_DOTSBML_DOT__peg.1664 and 47770__SBML_DOTSBML_DOT__peg.623 and 47770__SBML_DOTSBML_DOT__peg.816

189. CDP-diacylglycerol synthetase (n-C12:0), EC 2.7.7.41
   CTP + 1,2-didodecanoyl-sn-glycerol 3-phosphate ⇌ PPi + H+ + CDP-1,2-didodecanoylglycerol  (cytosol)
   Genes: 47770__SBML_DOTSBML_DOT__peg.126

190. alpha-D-Hexose 1-phosphate 1,6-phosphomutase, EC 5.4.2.2
   alpha-D-Hexose 1-phosphate ⇌ alpha-D-Hexose 6-phosphate  (cytosol)
   Genes: 47770__SBML_DOTSBML_DOT__peg.140

191. formaldehyde:NAD+ oxidoreductase (mycothiol-formylating), EC 1.2.1.-, 1.2.1.66
   NAD + Formaldehyde + Mycothiol ⇌ NADH + H+ + S-Formylmycothiol  (cytosol)
   Genes: 47770__SBML_DOTSBML_DOT__peg.1982

192. Acetyl-CoA:maltose O-acetyltransferase, EC 2.3.1.79
   Acetyl-CoA + Maltose → CoA + Acetyl-maltose  (cytosol)
   Genes: 47770__SBML_DOTSBML_DOT__peg.768

193. aminopeptidase, EC 3.4.13.18
   H2O + Ala-Leu → L-Alanine + L-Leucine  (cytosol)
   Genes: 47770__SBML_DOTSBML_DOT__peg.995 or 47770__SBML_DOTSBML_DOT__peg.1401

194. isotetradecanoyl-lipoteichoic acid synthesis (n=24), linked, unsubstituted, EC 2.7.8.12
   24 CDPglycerol + Diglucosyl-1,2 diisotetradecanoylglycerol ⇌ 24 CMP + 24 H+ + Isotetradecanoyllipoteichoic acid (n=24), linked, unsubstituted  (cytosol)
   Genes: 47770__SBML_DOTSBML_DOT__peg.1478

195. isotetradecanoyl-lipoteichoic acid synthesis (n=24), unlinked, D-alanine substituted
   24 ATP + 24 D-Alanine + Isotetradecanoyllipoteichoic acid (n=24), linked, unsubstituted → 24 PPi + 24 AMP + 48 H+ + Isotetradecanoyllipoteichoic acid (n=24), linked, D-alanine substituted  (cytosol)
   Genes: 47770__SBML_DOTSBML_DOT__peg.201

196. isotetradecanoyl-lipoteichoic acid synthesis (n=24), linked, glucose substituted, EC 2.4.1.52
   24 UDP-glucose + Isotetradecanoyllipoteichoic acid (n=24), linked, unsubstituted ⇌ 24 UDP + Isotetradecanoyllipoteichoic acid (n=24), linked, glucose substituted  (cytosol)
   Genes: 47770__SBML_DOTSBML_DOT__peg.1483

197. Secondary_alcohol:NAD+ oxidoreductase, EC 1.1.1.1
   NAD + Secondary alcohol ⇌ NADH + H+ + Ketone  (cytosol)
   Genes: 47770__SBML_DOTSBML_DOT__peg.2028 or 47770__SBML_DOTSBML_DOT__peg.2029 or 47770__SBML_DOTSBML_DOT__peg.825

198. Protein biosynthesis
   → Protein biosynthesis  (cytosol)
   Genes: (47770__SBML_DOTSBML_DOT__peg.1139 or 47770__SBML_DOTSBML_DOT__peg.1847) and 47770__SBML_DOTSBML_DOT__peg.1090 and 47770__SBML_DOTSBML_DOT__peg.1119 and 47770__SBML_DOTSBML_DOT__peg.1120 and 47770__SBML_DOTSBML_DOT__peg.1125 and 47770__SBML_DOTSBML_DOT__peg.1127 and 47770__SBML_DOTSBML_DOT__peg.1128 and 47770__SBML_DOTSBML_DOT__peg.1129 and 47770__SBML_DOTSBML_DOT__peg.1133 and 47770__SBML_DOTSBML_DOT__peg.1134 and 47770__SBML_DOTSBML_DOT__peg.1135 and 47770__SBML_DOTSBML_DOT__peg.1136 and 47770__SBML_DOTSBML_DOT__peg.1137 and 47770__SBML_DOTSBML_DOT__peg.1138 and 47770__SBML_DOTSBML_DOT__peg.1140 and 47770__SBML_DOTSBML_DOT__peg.1141 and 47770__SBML_DOTSBML_DOT__peg.1142 and 47770__SBML_DOTSBML_DOT__peg.1143 and 47770__SBML_DOTSBML_DOT__peg.1144 and 47770__SBML_DOTSBML_DOT__peg.1145 and 47770__SBML_DOTSBML_DOT__peg.1146 and 47770__SBML_DOTSBML_DOT__peg.1147 and 47770__SBML_DOTSBML_DOT__peg.1148 and 47770__SBML_DOTSBML_DOT__peg.1149 and 47770__SBML_DOTSBML_DOT__peg.1150 and 47770__SBML_DOTSBML_DOT__peg.1151 and 47770__SBML_DOTSBML_DOT__peg.1152 and 47770__SBML_DOTSBML_DOT__peg.1153 and 47770__SBML_DOTSBML_DOT__peg.1155 and 47770__SBML_DOTSBML_DOT__peg.1156 and 47770__SBML_DOTSBML_DOT__peg.1213 and 47770__SBML_DOTSBML_DOT__peg.1236 and 47770__SBML_DOTSBML_DOT__peg.1285 and 47770__SBML_DOTSBML_DOT__peg.1287 and 47770__SBML_DOTSBML_DOT__peg.1289 and 47770__SBML_DOTSBML_DOT__peg.131 and 47770__SBML_DOTSBML_DOT__peg.1379 and 47770__SBML_DOTSBML_DOT__peg.1387 and 47770__SBML_DOTSBML_DOT__peg.1402 and 47770__SBML_DOTSBML_DOT__peg.1403 and 47770__SBML_DOTSBML_DOT__peg.1430 and 47770__SBML_DOTSBML_DOT__peg.1440 and 47770__SBML_DOTSBML_DOT__peg.1441 and 47770__SBML_DOTSBML_DOT__peg.1468 and 47770__SBML_DOTSBML_DOT__peg.1469 and 47770__SBML_DOTSBML_DOT__peg.1470 and 47770__SBML_DOTSBML_DOT__peg.1650 and 47770__SBML_DOTSBML_DOT__peg.1653 and 47770__SBML_DOTSBML_DOT__peg.1713 and 47770__SBML_DOTSBML_DOT__peg.1714 and 47770__SBML_DOTSBML_DOT__peg.1747 and 47770__SBML_DOTSBML_DOT__peg.1748 and 47770__SBML_DOTSBML_DOT__peg.181 and 47770__SBML_DOTSBML_DOT__peg.1857 and 47770__SBML_DOTSBML_DOT__peg.186 and 47770__SBML_DOTSBML_DOT__peg.1869 and 47770__SBML_DOTSBML_DOT__peg.1922 and 47770__SBML_DOTSBML_DOT__peg.1968 and 47770__SBML_DOTSBML_DOT__peg.1969 and 47770__SBML_DOTSBML_DOT__peg.1999 and 47770__SBML_DOTSBML_DOT__peg.2000 and 47770__SBML_DOTSBML_DOT__peg.2145 and 47770__SBML_DOTSBML_DOT__peg.2157 and 47770__SBML_DOTSBML_DOT__peg.2161 and 47770__SBML_DOTSBML_DOT__peg.31 and 47770__SBML_DOTSBML_DOT__peg.358 and 47770__SBML_DOTSBML_DOT__peg.426 and 47770__SBML_DOTSBML_DOT__peg.583 and 47770__SBML_DOTSBML_DOT__peg.596 and 47770__SBML_DOTSBML_DOT__peg.625 and 47770__SBML_DOTSBML_DOT__peg.626 and 47770__SBML_DOTSBML_DOT__peg.632 and 47770__SBML_DOTSBML_DOT__peg.815 and 47770__SBML_DOTSBML_DOT__peg.85 and 47770__SBML_DOTSBML_DOT__peg.952

199. CDP-diacylglycerol synthetase (n-C16:1), EC 2.7.7.41
   CTP + 1,2-dihexadec-9-enoyl-sn-glycerol 3-phosphate ⇌ PPi + H+ + CDP-1,2-dihexadec-9-enoylglycerol  (cytosol)
   Genes: 47770__SBML_DOTSBML_DOT__peg.126

200. anteisopentadecanoyl-phosphatidate cytidylyltransferase, EC 2.7.7.41
   CTP + 1,2-dianteisopentadecanoyl-sn-glycerol 3-phosphate ⇌ PPi + H+ + CDP-1,2-dianteisopentadecanoylglycerol  (cytosol)
   Genes: 47770__SBML_DOTSBML_DOT__peg.126

201. Maltodextrin glucosidase (dextrin)
   5 H2O + Dextrin → 6 D-Glucose  (cytosol)
   Genes: 47770__SBML_DOTSBML_DOT__peg.137

202. UDPglucosamine 4-epimerase, EC 5.1.3.16
   UDP-glucosamine ⇌ UDP-galactosamine  (cytosol)
   Genes: 47770__SBML_DOTSBML_DOT__peg.1680

203. Arbutin 6-phosphate glucohydrolase, EC 3.2.1.86
   H2O + Arbutin-6P ⇌ D-glucose-6-phosphate + Quinol  (cytosol)
   Genes: 47770__SBML_DOTSBML_DOT__peg.1699 or 47770__SBML_DOTSBML_DOT__peg.679 or 47770__SBML_DOTSBML_DOT__peg.797

204. 6-phospho-beta-glucosidase
   H2O + Salicin-6P → D-glucose-6-phosphate + Saligenin  (cytosol)
   Genes: 47770__SBML_DOTSBML_DOT__peg.1699 or 47770__SBML_DOTSBML_DOT__peg.679 or 47770__SBML_DOTSBML_DOT__peg.797

205. citrate oxaloacetate-lyase (forming acetate from the pro-S carboxymethyl group of citrate), EC 4.1.3.6
   Citrate ⇌ Acetate + Oxaloacetate  (cytosol)
   Genes: 47770__SBML_DOTSBML_DOT__peg.1949 or 47770__SBML_DOTSBML_DOT__peg.1950 or 47770__SBML_DOTSBML_DOT__peg.1948

206. ATP:erythritol 4-phosphotransferase, EC 2.7.1.27
   ATP + Phycite ⇌ ADP + D-Erythritol 4-phosphate  (cytosol)
   Genes: 47770__SBML_DOTSBML_DOT__peg.1540

207. 3-Oxooctodecanoyl-ACP:malonyl-[acyl-carrier-protein] C-acyltransferase (decarboxylating), EC 2.3.1.0
   hexadecanoyl-acp + Malonyl-acyl-carrierprotein- → CO2 + ACP + 3-Oxooctodecanoyl-ACP  (cytosol)
   Genes: (47770__SBML_DOTSBML_DOT__peg.1313 or 47770__SBML_DOTSBML_DOT__peg.1314) and 47770__SBML_DOTSBML_DOT__peg.1318

208. rxn04132
   H2O + 5-Hydroxyisourate → CO2 + H+ + (R)-Allantoin  (cytosol)

209. L-Lactate dehydrogenase (menaquinone), EC 1.1.2.3
   L-Lactate + Menaquinone 8 → Pyruvate + Menaquinol 8  (cytosol)
   Genes: 47770__SBML_DOTSBML_DOT__peg.1711 or 47770__SBML_DOTSBML_DOT__peg.2151 or 47770__SBML_DOTSBML_DOT__peg.763

210. anteisopentadecanoyl-lipoteichoic acid synthesis (n=24), linked, unsubstituted, EC 2.7.8.12
   24 CDPglycerol + Diglucosyl-1,2 dianteisopentadecanoylglycerol ⇌ 24 CMP + 24 H+ + Anteisopentadecanoyllipoteichoic acid (n=24), linked, unsubstituted  (cytosol)
   Genes: 47770__SBML_DOTSBML_DOT__peg.1478

211. anteisopentadecanoyl-lipoteichoic acid synthesis (n=24), linked, glucose substituted, EC 2.4.1.52
   24 UDP-glucose + Anteisopentadecanoyllipoteichoic acid (n=24), linked, unsubstituted ⇌ 24 UDP + Anteisopentadecanoyllipoteichoic acid (n=24), linked, glucose substituted  (cytosol)
   Genes: 47770__SBML_DOTSBML_DOT__peg.1483

212. anteisopentadecanoyl-lipoteichoic acid synthesis (n=24), unlinked, D-alanine substituted
   24 ATP + 24 D-Alanine + Anteisopentadecanoyllipoteichoic acid (n=24), linked, unsubstituted → 24 PPi + 24 AMP + 47 H+ + Anteisopentadecanoyllipoteichoic acid (n=24), linked, D-alanine substituted  (cytosol)
   Genes: 47770__SBML_DOTSBML_DOT__peg.201

213. ATP:protein-L-histidine N(pi)-phosphotransferase, EC 2.7.13.1
   ATP + Protein histidine ⇌ ADP + H+ + Protein N-pros-phosphohistidine  (cytosol)
   Genes: 47770__SBML_DOTSBML_DOT__peg.135 or 47770__SBML_DOTSBML_DOT__peg.1537 or 47770__SBML_DOTSBML_DOT__peg.1612 or 47770__SBML_DOTSBML_DOT__peg.1836

214. CDP-diacylglycerol synthetase (n-C18:1), EC 2.7.7.41
   CTP + 1,2-dioctadec-11-enoyl-sn-glycerol 3-phosphate ⇌ PPi + H+ + CDP-1,2-dioctadec-11-enoylglycerol  (cytosol)
   Genes: 47770__SBML_DOTSBML_DOT__peg.126

215. rxn06750, EC 2.4.99.8
   CMP-N-acetylneuraminate + GM2 ⇌ CMP + H+ + GD2  (cytosol)
   Genes: 47770__SBML_DOTSBML_DOT__peg.1394

216. CDP-diacylglycerol synthetase (n-C16:0), EC 2.7.7.41
   CTP + 1,2-dihexadecanoyl-sn-glycerol 3-phosphate ⇌ PPi + H+ + CDP-1,2-dihexadecanoylglycerol  (cytosol)
   Genes: 47770__SBML_DOTSBML_DOT__peg.126

217. 4-methyl-trans-pent-2-enoyl-ACP:NAD+ oxidoreductase (A-specific), EC 1.3.1.0
   NADH + H+ + 4-methyl-trans-pent-2-enoyl-ACP → NAD + 4-methyl-pentanoyl-ACP  (cytosol)
   Genes: 47770__SBML_DOTSBML_DOT__peg.1324

218. 4-methyl-pentanoyl-ACP:malonyl-[acyl-carrier-protein] C-acyltransferase (decarboxylating), EC 2.3.1.0
   Malonyl-acyl-carrierprotein- + 4-methyl-pentanoyl-ACP → CO2 + ACP + 6-methyl-3-oxo-heptanoyl-ACP  (cytosol)
   Genes: (47770__SBML_DOTSBML_DOT__peg.1313 or 47770__SBML_DOTSBML_DOT__peg.1314) and 47770__SBML_DOTSBML_DOT__peg.1318

219. 12-methyl-trans-tridec-2-enoyl-ACP:NAD+ oxidoreductase (A-specific), EC 1.3.1.0
   NADH + H+ + 12-methyl-trans-tridec-2-enoyl-ACP → NAD + 12-methyl-tridecanoyl-ACP  (cytosol)
   Genes: 47770__SBML_DOTSBML_DOT__peg.1324

220. 12-methyl-tridecanoyl-ACP:malonyl-[acyl-carrier-protein] C-acyltransferase (decarboxylating), EC 2.3.1.0
   Malonyl-acyl-carrierprotein- + 12-methyl-tridecanoyl-ACP → CO2 + ACP + 14-methyl-3-oxo-pentadecanoyl-ACP  (cytosol)
   Genes: (47770__SBML_DOTSBML_DOT__peg.1313 or 47770__SBML_DOTSBML_DOT__peg.1314) and 47770__SBML_DOTSBML_DOT__peg.1318

221. [Protein]-L-serine epimerase, EC 5.1.1.16
   Protein serine ⇌ [Protein]-D-serine  (cytosol)
   Genes: 47770__SBML_DOTSBML_DOT__peg.960

222. ADP:D-ribose-5-phosphate adenylyltransferase, EC 2.7.7.35
   ADP + ribose-5-phosphate ⇌ Phosphate + ADPribose  (cytosol)
   Genes: 47770__SBML_DOTSBML_DOT__peg.1485

223. isopentadecanoyl-lipoteichoic acid synthesis (n=24), linked, unsubstituted, EC 2.7.8.12
   24 CDPglycerol + Diglucosyl-1,2 diisopentadecanoylglycerol ⇌ 24 CMP + 24 H+ + Isopentadecanoyllipoteichoic acid (n=24), linked, unsubstituted  (cytosol)
   Genes: 47770__SBML_DOTSBML_DOT__peg.1478

224. isopentadecanoyl-lipoteichoic acid synthesis (n=24), linked, glucose substituted, EC 2.4.1.52
   24 UDP-glucose + Isopentadecanoyllipoteichoic acid (n=24), linked, unsubstituted ⇌ 24 UDP + Isopentadecanoyllipoteichoic acid (n=24), linked, glucose substituted  (cytosol)
   Genes: 47770__SBML_DOTSBML_DOT__peg.1483

225. isopentadecanoyl-lipoteichoic acid synthesis (n=24), unlinked, D-alanine substituted
   24 ATP + 24 D-Alanine + Isopentadecanoyllipoteichoic acid (n=24), linked, unsubstituted → 24 PPi + 24 AMP + 48 H+ + Isopentadecanoyllipoteichoic acid (n=24), linked, D-alanine substituted  (cytosol)
   Genes: 47770__SBML_DOTSBML_DOT__peg.201

226. CMP-N-acetylneuraminate:alpha-N-acetylneuraminyl-2,3-beta-D-galactoside alpha-2,8-N-acetylneuraminyltransferase, EC 2.4.99.8
   CMP-N-acetylneuraminate + alpha-N-Acetylneuraminyl-2,3-beta-D-galactosyl-R ⇌ CMP + H+ + alpha-N-Acetylneuraminyl-2,8-alpha-N-acetylneuraminyl-2,3-beta-D- galactosyl-R  (cytosol)
   Genes: 47770__SBML_DOTSBML_DOT__peg.1394

227. S-Methyl-3-phospho-1-thio-D-glycerate phosphohydrolase, EC 3.1.3.14
   H2O + S-Methyl-3-phospho-1-thio-D-glycerate ⇌ Phosphate + H+ + S-Methyl-1-thio-D-glycerate  (cytosol)
   Genes: 47770__SBML_DOTSBML_DOT__peg.973

228. Lysolecithin 2,3-acylmutase, EC 5.4.1.1
   3-Lysolecithin ⇌ 2-Lysolecithin  (cytosol)
   Genes: 47770__SBML_DOTSBML_DOT__peg.1690

229. isopentadecanoyl-phosphatidate cytidylyltransferase, EC 2.7.7.41
   CTP + 1,2-diisopentadecanoyl-sn-glycerol 3-phosphate ⇌ PPi + H+ + CDP-1,2-diisopentadecanoylglycerol  (cytosol)
   Genes: 47770__SBML_DOTSBML_DOT__peg.126

230. 6-phospho-beta-D-glucosyl-(1->4)-D-glucose 6-phosphoglucohydrolase, EC 3.2.1.86
   H2O + cellobiose 6-phoshate → D-Glucose + D-glucose-6-phosphate  (cytosol)
   Genes: (47770__SBML_DOTSBML_DOT__peg.1699 or 47770__SBML_DOTSBML_DOT__peg.679 or 47770__SBML_DOTSBML_DOT__peg.797) or (47770__SBML_DOTSBML_DOT__peg.1699 or 47770__SBML_DOTSBML_DOT__peg.679 or 47770__SBML_DOTSBML_DOT__peg.797)

231. 8-methyl-trans-non-2-enoyl-ACP:NAD+ oxidoreductase (A-specific), EC 1.3.1.0
   NADH + H+ + 8-methyl-trans-non-2-enoyl-ACP → NAD + 8-methyl-nonanoyl-ACP  (cytosol)
   Genes: 47770__SBML_DOTSBML_DOT__peg.1324

232. 8-methyl-nonanoyl-ACP:malonyl-[acyl-carrier-protein] C-acyltransferase (decarboxylating), EC 2.3.1.0
   Malonyl-acyl-carrierprotein- + 8-methyl-nonanoyl-ACP → CO2 + ACP + 10-methyl-3-oxo-undecanoyl-ACP  (cytosol)
   Genes: (47770__SBML_DOTSBML_DOT__peg.1313 or 47770__SBML_DOTSBML_DOT__peg.1314) and 47770__SBML_DOTSBML_DOT__peg.1318

233. myristoyl-lipoteichoic acid synthesis (n=24), linked, unsubstituted, EC 2.7.8.12
   24 CDPglycerol + Diglucosyl-1,2 dimyristoylglycerol ⇌ 24 CMP + 24 H+ + Myristoyllipoteichoic acid (n=24), linked, unsubstituted  (cytosol)
   Genes: 47770__SBML_DOTSBML_DOT__peg.1478

234. myristoyl-lipoteichoic acid synthesis (n=24), unlinked, D-alanine substituted
   24 ATP + 24 D-Alanine + Myristoyllipoteichoic acid (n=24), linked, unsubstituted → 24 PPi + 24 AMP + 50 H+ + Myristoyllipoteichoic acid (n=24), linked, D-alanine substituted  (cytosol)
   Genes: 47770__SBML_DOTSBML_DOT__peg.201

235. myristoyl-lipoteichoic acid synthesis (n=24), linked, glucose substituted, EC 2.4.1.52
   24 UDP-glucose + Myristoyllipoteichoic acid (n=24), linked, unsubstituted ⇌ 24 UDP + Myristoyllipoteichoic acid (n=24), linked, glucose substituted  (cytosol)
   Genes: 47770__SBML_DOTSBML_DOT__peg.1483

236. Undecaprenyl-diphospho-N-acetylmuramoyl-(N-acetylglucosamine)-, EC 6.3.1.2
   ATP + NH3 + Undecaprenyl-diphospho-N-acetylmuramoyl--N-acetylglucosamine-L-ala-D-glu-meso-2-6-diaminopimeloyl-D-ala-D-ala → ADP + Phosphate + H+ + Undecaprenyl-diphospho-N-acetylmuramoyl-(N-acetylglucosamine)-L-alanyl-D-glutaminyl-meso-2,6-diaminopimeloyl-D-alanyl-D-alanine  (cytosol)
   Genes: 47770__SBML_DOTSBML_DOT__peg.78

237. CDP-glycerol:poly(glycerophosphate) glycerophosphotransferase, EC 2.7.8.12
   45 CDPglycerol + N-Acetyl-beta-D-mannosaminyl-1,4-N-acetyl-D- glucosaminyldiphosphoundecaprenol ⇌ 45 CMP + 45 H+ + Prenol-45n teichoic acid  (cytosol)
   Genes: 47770__SBML_DOTSBML_DOT__peg.1478 and 47770__SBML_DOTSBML_DOT__peg.1478

238. Poly(glycerol-phosphate) alpha-glucosyltransferase, EC 2.4.1.52
   45 UDP-glucose + Prenol-45n teichoic acid ⇌ 45 UDP + Prenol-45n teichoic acid-glucose substituted  (cytosol)
   Genes: 47770__SBML_DOTSBML_DOT__peg.1483

239. D-alanine-poly(phosphoribitol) ligase, EC 6.1.1.13
   45 ATP + 45 D-Alanine + Prenol-45n teichoic acid → 45 PPi + 45 AMP + 90 H+ + Prenol-45n teichoic acid-alanine substituted  (cytosol)
   Genes: 47770__SBML_DOTSBML_DOT__peg.201 and 47770__SBML_DOTSBML_DOT__peg.203 and 47770__SBML_DOTSBML_DOT__peg.204

240. adenylate kinase (Inorganic triphosphate)
   AMP + Triphosphate ⇌ ADP + PPi  (cytosol)
   Genes: 47770__SBML_DOTSBML_DOT__peg.1131

241. rxn04133
   H2O + 5-Hydroxyisourate → CO2 + H+ + Allantoin  (cytosol)

242. palmitoyl-lipoteichoic acid synthesis (n=24), linked, unsubstituted, EC 2.7.8.12
   24 CDPglycerol + Diglucosyl-1,2 dipalmitoylglycerol ⇌ 24 CMP + 24 H+ + Palmitoyllipoteichoic acid (n=24), linked, unsubstituted  (cytosol)
   Genes: 47770__SBML_DOTSBML_DOT__peg.1478

243. palmitoyl-lipoteichoic acid synthesis (n=24), linked, glucose substituted, EC 2.4.1.52
   24 UDP-glucose + Palmitoyllipoteichoic acid (n=24), linked, unsubstituted ⇌ 24 UDP + Palmitoyllipoteichoic acid (n=24), linked, glucose substituted  (cytosol)
   Genes: 47770__SBML_DOTSBML_DOT__peg.1483

244. palmitoyl-lipoteichoic acid synthesis (n=24), unlinked, D-alanine substituted
   24 ATP + 24 D-Alanine + Palmitoyllipoteichoic acid (n=24), linked, unsubstituted → 24 PPi + 24 AMP + 48 H+ + Palmitoyllipoteichoic acid (n=24), linked, D-alanine substituted  (cytosol)
   Genes: 47770__SBML_DOTSBML_DOT__peg.201

245. hydrogen peroxide reductase (thioredoxin), EC 1.11.1.-
   H2O2 + trdrd → 2 H2O + trdox  (cytosol)
   Genes: 47770__SBML_DOTSBML_DOT__peg.957

246. trans-Octodec-2-enoyl-ACP:NAD+ oxidoreductase (A-specific), EC 1.3.1.0
   NADH + H+ + trans-Octodec-2-enoyl-ACP → NAD + Octodecanoyl-ACP  (cytosol)
   Genes: 47770__SBML_DOTSBML_DOT__peg.1324

247. rxn06759, EC 2.4.99.8
   CMP-N-acetylneuraminate + GM1 ⇌ CMP + H+ + GD1b  (cytosol)
   Genes: 47770__SBML_DOTSBML_DOT__peg.1394

248. CDP-diacylglycerol synthetase (n-C14:0), EC 2.7.7.41
   CTP + 1,2-ditetradecanoyl-sn-glycerol 3-phosphate ⇌ PPi + H+ + CDP-1,2-ditetradecanoylglycerol  (cytosol)
   Genes: 47770__SBML_DOTSBML_DOT__peg.126

249. Lysophospholipase L2 (2-acylglycerophosphoglycerol, n-C18:0), EC 3.1.1.5
   H+ + ocdca + Glycerophosphoglycerol → H2O + 2-Acyl-sn-glycero-3-phosphoglycerol octadecanoyl  (cytosol)

250. Phospholipase A1 (phosphatidylglycerol, n-C18:0) (periplasm), EC 3.1.1.32
   H+ + ocdca + 2-Acyl-sn-glycero-3-phosphoglycerol octadecanoyl → H2O + Phosphatidylglycerol dioctadecanoyl  (cytosol)

251. stearoyl-cardiolipin synthase
   2 Phosphatidylglycerol dioctadecanoyl → Glycerol + Stearoylcardiolipin (B. subtilis)  (cytosol)

252. 2-octaprenylphenol hydroxylase
   O2 + 2 2-Octaprenylphenol → 2 2-Octaprenyl-6-hydroxyphenol  (cytosol)

253. 2-octaprenyl-6-methoxyphenol hydroxylase
   O2 + 2-Octaprenyl-6-methoxyphenol → H2O + 2-Octaprenyl-6-methoxy-1,4-benzoquinone  (cytosol)

254. Lysophospholipase L2 (2-acylglycerophosphoethanolamine, n-C18:0), EC 3.1.1.5
   H+ + Glycerophosphoethanolamine + ocdca → H2O + 2-Acyl-sn-glycero-3-phosphoethanolamine (n-C18:0)  (cytosol)

255. Phospholipase A1 (phosphatidylethanolamine, n-C18:0) (periplasm), EC 3.1.1.32
   H+ + ocdca + 2-Acyl-sn-glycero-3-phosphoethanolamine (n-C18:0) → H2O + phosphatidylethanolamine dioctadecanoyl  (cytosol)

256. precorrin-6Y C5,15-methyltransferase (decarboxylating), EC 2.1.1.132
   CO2 + 2 S-Adenosyl-homocysteine + H+ + Cobalt-precorrin 8 → 2 S-Adenosyl-L-methionine + Cobalt-precorrin 6B  (cytosol)

257. precorrin-5 C1-methyltransferase, EC 2.1.1.-
   S-Adenosyl-homocysteine + H+ + Acetaldehyde + Cobalt-precorrin 6 → H2O + S-Adenosyl-L-methionine + Cobalt-precorrin 5  (cytosol)

258. S-adenosylmethione:2-demthylmenaquinone methyltransferase (menaquinone 7)
   S-Adenosyl-homocysteine + H+ + Menaquinone 7 → S-Adenosyl-L-methionine + 2dmmq7  (cytosol)

259. 1,4-dihydroxy-2-naphthoate octaprenyltransferase
   NADH + CO2 + PPi + H+ + 2dmmq7 → NAD + 1-4-Dihydroxy-2-naphthoate + all-trans-Heptaprenyl diphosphate  (cytosol)

260. rxn12008, EC 2.5.1.-
   Isopentenyldiphosphate + all-trans-Heptaprenyl diphosphate → PPi + H+ + Farnesylfarnesylgeraniol  (cytosol)

261. TECA4S
   H2O + 30 UDP-glucose + 30 UDP-N-acetyl-D-galactosamine → 30 UDP + 30 H+ + 30 UMP + tcam  (cytosol)

262. cob(II)yrinic acid a,c-diamide reductase
   NAD + H+ + 2 Cob(I)yrinate diamide → NADH + 2 Cob(II)yrinate diamide  (cytosol)

263. trans-hexaprenyltranstransferase, EC 2.5.1.-, 2.5.1.30
   Isopentenyldiphosphate + all-trans-Hexaprenyl diphosphate → PPi + H+ + all-trans-Heptaprenyl diphosphate  (cytosol)

264. Cobalt-precorrin-2 C(20)-methyltransferase, EC 2.1.1.151
   S-Adenosyl-homocysteine + Cobalt-precorrin 3 → S-Adenosyl-L-methionine + 2 H+ + Cobalt-precorrin 2  (cytosol)

265. biotin-carboxyl-carrier-protein:carbon-dioxide ligase (ADP-forming), EC 6.3.4.14
   ATP + H2CO3 + Holo-[carboxylase] ⇌ ADP + Phosphate + H+ + Carboxybiotin-carboxyl-carrier protein  (cytosol)
   Genes: 47770__SBML_DOTSBML_DOT__peg.1319 and 47770__SBML_DOTSBML_DOT__peg.1321 and 47770__SBML_DOTSBML_DOT__peg.1325

266. Acetyl-CoA:carbon-dioxide ligase (ADP-forming), EC 6.4.1.2
   Acetyl-CoA + Carboxybiotin-carboxyl-carrier protein → Malonyl-CoA + Holo-[carboxylase]  (cytosol)
   Genes: 47770__SBML_DOTSBML_DOT__peg.1322 and 47770__SBML_DOTSBML_DOT__peg.1323